Phenylpropanoid biosynthesis in Bacillus cereus VDM034
Subsystem of AGORA2 Bacillus cereus VDM034, a genome-scale metabolic model of Bacillus cereus VDM034, version 2.01. It holds 4 reactions and 2 genes.

1. Coniferyl aldehyde:NADP oxidoreductase (CALDHOR)
   Coniferaldehyde + H2O + NADP+ <=> Ferulate + 2 H+ + NADPH  (cytosol)
   Genes: IKO_RS18500 or WP_002129273.1

2. Coniferyl aldehyde:NAD oxidoreductase (CALDOR)
   Coniferaldehyde + H2O + NAD+ <=> Ferulate + 2 H+ + NADH  (cytosol)
   Genes: IKO_RS18500 or WP_002129273.1

3. sinapoyl aldehyde:NADP oxidoreductase (SALDOR)
   H2O + NADP+ + Sinapaldehyde <=> 2 H+ + NADPH + Sinapate  (cytosol)
   Genes: IKO_RS18500 or WP_002129273.1

4. sinapoyl aldehyde:NAD oxidoreductase (SPLALDOR)
   H2O + NAD+ + Sinapaldehyde <=> 2 H+ + NADH + Sinapate  (cytosol)
   Genes: WP_002129273.1 or IKO_RS18500